A KEGG organism pathway
Organism: Caulobacter sp. ErkDOM-YI (Prokaryotes > Bacteria > Alphaproteobacteria > Caulobacter)
Derived from the reference map by orthology, which does not show that the pathway is active here.
Only part of this genome's gene assignments is listed here.

## Reactions
  UDP-alpha-D-galactose <=> UDP-glucose. UDP-glucose <=> UDP-alpha-D-galactose (R00291, EC 5.1.3.2). Catalysed by UDP-glucose 4-epimerase: galE (ACN2C6_00240).
  D-Glucose 1-phosphate <=> alpha-D-Glucose 6-phosphate (R00959, EC 5.4.2.2). Catalysed by phosphoglucomutase: pgm (ACN2C6_00200).

The pathway described above: Galactose metabolism - Caulobacter sp. ErkDOM-YI
KEGG pathway caue00052
Class: Metabolism > Carbohydrate metabolism
